One subsystem of OCT_reduced_model_CF_WT_P2_Bio141 (LewisLabUCSD/iCHO3K), a genome-scale metabolic model of an organism or community that the file does not name: 3 reactions.

Boundary reactions, Golgi apparatus, both ways: protein-linked serine or threonine residue (o-glycosylation site).

Boundary reactions, cytosol, both ways: tyr-194 of apo-glycogenin protein (primer for glycogen synthesis).

Boundary reactions, endoplasmic reticulum, both ways: protein-linked asparagine residue (n-glycosylation site).

Subsystem: INTRACELLULAR SOURCE/SINK